Glycerolipid metabolism - Candidatus Liberibacter asiaticus gxpsy
KEGG pathway laa00561
Organism: Candidatus Liberibacter asiaticus gxpsy (Prokaryotes > Bacteria > Alphaproteobacteria > Liberibacter)
The steps and any description are KEGG's general ones. This genome's genes are matched to them by orthology.
Class: Metabolism > Lipid metabolism

## Reactions
  1-Acyl-sn-glycerol 3-phosphate => Phosphatidate. Phosphatidate + CoA <=> 1-Acyl-sn-glycerol 3-phosphate + Acyl-CoA (R02241, EC 2.3.1.51). Catalysed by 1-acyl-sn-glycerol-3-phosphate acyltransferase: WSI_03060.
  Acyl phosphate + sn-Glycerol 3-phosphate => 1-Acyl-sn-glycerol 3-phosphate. Acyl phosphate + sn-Glycerol 3-phosphate <=> 1-Acyl-sn-glycerol 3-phosphate + Orthophosphate (R12241, EC 2.3.1.275). Catalysed by acyl phosphate:glycerol-3-phosphate acyltransferase: WSI_00850.
  Acyl-[acyl-carrier protein] => Acyl phosphate. Acyl-[acyl-carrier protein] + Orthophosphate <=> Acyl phosphate + Acyl-carrier protein (R12240, EC 2.3.1.274). Catalysed by phosphate acyltransferase: WSI_03465.
